A KEGG organism pathway
Organism: Shewanella baltica OS195 (Prokaryotes > Bacteria > other Gammaproteobacteria > Shewanella)
Projected from a reference pathway through KEGG orthologs, so not all of it need apply to this organism.

[Reaction sequence 1]
1. beta-D-Glucose 6-phosphate => D-Glucono-1,5-lactone 6-phosphate. beta-D-Glucose 6-phosphate + NADP+ <=> D-Glucono-1,5-lactone 6-phosphate + NADPH + H+ (R02736, EC 1.1.1.363, 1.1.1.49). Catalysed by glucose-6-phosphate 1-dehydrogenase: Sbal195_2175. Alternatively: beta-D-Glucose 6-phosphate + NAD+ <=> D-Glucono-1,5-lactone 6-phosphate + NADH + H+ (R10907, EC 1.1.1.363). Catalysed by glucose-6-phosphate 1-dehydrogenase: Sbal195_2175.
2. D-Glucono-1,5-lactone 6-phosphate => 6-Phospho-D-gluconate. D-Glucono-1,5-lactone 6-phosphate + H2O <=> 6-Phospho-D-gluconate (R02035, EC 3.1.1.31). Catalysed by 6-phosphogluconolactonase: Sbal195_2176.
3. 6-Phospho-D-gluconate => D-Ribulose 5-phosphate. 6-Phospho-D-gluconate + NADP+ <=> D-Ribulose 5-phosphate + CO2 + NADPH + H+ (R01528, EC 1.1.1.44). Catalysed by 6-phosphogluconate dehydrogenase: Sbal195_2969. Alternatively: 6-Phospho-D-gluconate + NAD+ <=> D-Ribulose 5-phosphate + CO2 + NADH + H+ (R10221, EC 1.1.1.343). Catalysed by 6-phosphogluconate dehydrogenase: Sbal195_2969.
4. D-Ribulose 5-phosphate <=> D-Xylulose 5-phosphate (R01529, EC 5.1.3.1). Catalysed by ribulose-phosphate 3-epimerase: Sbal195_4195.
5. From the product of step 3: D-Ribulose 5-phosphate <=> D-Ribose 5-phosphate. D-Ribose 5-phosphate <=> D-Ribulose 5-phosphate (R01056, EC 5.3.1.6). Catalysed by ribose 5-phosphate isomerase A: Sbal195_3514.
6. D-Ribose 5-phosphate + D-Xylulose 5-phosphate <=> Sedoheptulose 7-phosphate + D-Glyceraldehyde 3-phosphate. Sedoheptulose 7-phosphate + D-Glyceraldehyde 3-phosphate <=> D-Ribose 5-phosphate + D-Xylulose 5-phosphate (R01641, EC 2.2.1.1). Catalysed by transketolase: Sbal195_3659.
7. Sedoheptulose 7-phosphate + D-Glyceraldehyde 3-phosphate <=> D-Erythrose 4-phosphate + D-Fructose 6-phosphate (R08575, EC 2.2.1.2). Catalysed by transaldolase: Sbal195_1145.
8. D-Erythrose 4-phosphate + D-Xylulose 5-phosphate <=> D-Fructose 6-phosphate + D-Glyceraldehyde 3-phosphate. D-Fructose 6-phosphate + D-Glyceraldehyde 3-phosphate <=> D-Erythrose 4-phosphate + D-Xylulose 5-phosphate (R01067, EC 2.2.1.1). Catalysed by transketolase: Sbal195_3659.
9. D-Fructose 6-phosphate <=> alpha-D-Glucose 6-phosphate. alpha-D-Glucose 6-phosphate <=> D-Fructose 6-phosphate (R13199, EC 5.3.1.9). Catalysed by glucose-6-phosphate isomerase: Sbal195_1144.
10. alpha-D-Glucose 6-phosphate <=> beta-D-Glucose 6-phosphate (R02739, EC 5.3.1.9). Catalysed by glucose-6-phosphate isomerase: Sbal195_1144.

[Reaction sequence 2]
1. Acetyl-CoA + Oxaloacetate <=> Citrate. Citrate + CoA <=> Acetyl-CoA + H2O + Oxaloacetate (R00351, EC 2.3.3.1, 2.3.3.5). Catalysed by citrate synthase: Sbal195_2633; 2-methylcitrate synthase: Sbal195_4141.
2. Citrate => Isocitrate. Citrate <=> cis-Aconitate + H2O (R01325, EC 4.2.1.3). Catalysed by aconitate hydratase 2 / 2-methylisocitrate dehydratase: Sbal195_4046. Then: Isocitrate <=> cis-Aconitate + H2O (R01900, EC 4.2.1.3). Catalysed by aconitate hydratase 2 / 2-methylisocitrate dehydratase: Sbal195_4046. Alternatively: Citrate <=> Isocitrate (R01324, EC 4.2.1.3). Catalysed by aconitate hydratase 2 / 2-methylisocitrate dehydratase: Sbal195_4046.
3. Isocitrate => 2-Oxoglutarate. Isocitrate + NADP+ <=> Oxalosuccinate + NADPH + H+ (R01899, EC 1.1.1.42). Catalysed by isocitrate dehydrogenase: Sbal195_2588. Then: Oxalosuccinate <=> 2-Oxoglutarate + CO2 (R00268, EC 1.1.1.42). Catalysed by isocitrate dehydrogenase: Sbal195_2588. Alternatively: Isocitrate + NADP+ <=> 2-Oxoglutarate + CO2 + NADPH + H+ (R00267, EC 1.1.1.42). Catalysed by isocitrate dehydrogenase: Sbal195_2588. Alternatively: Isocitrate + NAD+ <=> 2-Oxoglutarate + CO2 + NADH + H+ (R00709, EC 1.1.1.41). Catalysed by isocitrate dehydrogenase (NAD+): Sbal195_1393.
4. 2-Oxoglutarate + Enzyme N6-(lipoyl)lysine => [Dihydrolipoyllysine-residue succinyltransferase] S-succinyldihydrolipoyllysine. 2-Oxoglutarate + Thiamin diphosphate <=> 3-Carboxy-1-hydroxypropyl-ThPP + CO2 (R00621, EC 1.2.4.2). Catalysed by 2-oxoglutarate dehydrogenase E1 component: Sbal195_2628. Then: 3-Carboxy-1-hydroxypropyl-ThPP + Enzyme N6-(lipoyl)lysine <=> [Dihydrolipoyllysine-residue succinyltransferase] S-succinyldihydrolipoyllysine + Thiamin diphosphate (R03316, EC 1.2.4.2). Catalysed by 2-oxoglutarate dehydrogenase E1 component: Sbal195_2628. Alternatively: 2-Oxoglutarate + Enzyme N6-(lipoyl)lysine <=> [Dihydrolipoyllysine-residue succinyltransferase] S-succinyldihydrolipoyllysine + CO2 (R01700, EC 1.2.4.2). Catalysed by 2-oxoglutarate dehydrogenase E1 component: Sbal195_2628.
5. [Dihydrolipoyllysine-residue succinyltransferase] S-succinyldihydrolipoyllysine => Succinyl-CoA + Enzyme N6-(dihydrolipoyl)lysine. Succinyl-CoA + Enzyme N6-(dihydrolipoyl)lysine <=> CoA + [Dihydrolipoyllysine-residue succinyltransferase] S-succinyldihydrolipoyllysine (R02570, EC 2.3.1.61). Catalysed by 2-oxoglutarate dehydrogenase E2 component (dihydrolipoamide succinyltransferase): Sbal195_2627.
6. Enzyme N6-(dihydrolipoyl)lysine => Enzyme N6-(lipoyl)lysine. Enzyme N6-(dihydrolipoyl)lysine + NAD+ <=> Enzyme N6-(lipoyl)lysine + NADH + H+ (R07618, EC 1.8.1.4). Catalysed by dihydrolipoyl dehydrogenase: Sbal195_4052.
7. Succinyl-CoA <=> Succinate. ATP + Succinate + CoA <=> ADP + Orthophosphate + Succinyl-CoA (R00405, EC 6.2.1.5). Catalysed by succinyl-CoA synthetase alpha subunit: Sbal195_2625; succinyl-CoA synthetase beta subunit: Sbal195_2626.
8. Succinate <=> Fumarate. Quinone + Succinate <=> Hydroquinone + Fumarate (R02164, EC 1.3.5.1). Catalysed by succinate dehydrogenase flavoprotein subunit: Sbal195_2630; succinate dehydrogenase iron-sulfur subunit: Sbal195_2629; succinate dehydrogenase cytochrome b subunit: Sbal195_2632; succinate dehydrogenase membrane anchor subunit: Sbal195_2631.
9. Fumarate <=> (S)-Malate. (S)-Malate <=> Fumarate + H2O (R01082, EC 4.2.1.2). Catalysed by fumarate hydratase, class I: Sbal195_1951; fumarate hydratase, class II: Sbal195_0537.
10. (S)-Malate <=> Oxaloacetate. (S)-Malate + NAD+ <=> Oxaloacetate + NADH + H+ (R00342, EC 1.1.1.37). Catalysed by malate dehydrogenase: Sbal195_3809.

[Reaction sequence 3]
1. Glycerone phosphate <=> D-Glyceraldehyde 3-phosphate. D-Glyceraldehyde 3-phosphate <=> Glycerone phosphate (R01015, EC 5.3.1.1). Catalysed by triosephosphate isomerase (TIM): Sbal195_3421.
2. D-Glyceraldehyde 3-phosphate <=> 3-Phospho-D-glyceroyl phosphate. D-Glyceraldehyde 3-phosphate + Orthophosphate + NAD+ <=> 3-Phospho-D-glyceroyl phosphate + NADH + H+ (R01061, EC 1.2.1.12). Catalysed by glyceraldehyde 3-phosphate dehydrogenase (phosphorylating): Sbal195_2203, Sbal195_2205.
3. 3-Phospho-D-glyceroyl phosphate <=> 3-Phospho-D-glycerate. ATP + 3-Phospho-D-glycerate <=> ADP + 3-Phospho-D-glyceroyl phosphate (R01512, EC 2.7.2.3). Catalysed by phosphoglycerate kinase: Sbal195_3657.
4. 3-Phospho-D-glycerate <=> 2-Phospho-D-glycerate. 2-Phospho-D-glycerate <=> 3-Phospho-D-glycerate (R01518, EC 5.4.2.12). Catalysed by 2,3-bisphosphoglycerate-independent phosphoglycerate mutase: Sbal195_0047.
5. 2-Phospho-D-glycerate <=> Phosphoenolpyruvate. 2-Phospho-D-glycerate <=> Phosphoenolpyruvate + H2O (R00658, EC 4.2.1.11). Catalysed by enolase 1/2/3: Sbal195_3279.
6. Phosphoenolpyruvate => Pyruvate. ATP + Pyruvate <=> ADP + Phosphoenolpyruvate (R00200, EC 2.7.1.40). Catalysed by pyruvate kinase: Sbal195_2173.

[Reaction sequence 4]
1. Oxaloacetate + Propanoyl-CoA <=> 2-Methylcitrate. 2-Methylcitrate + CoA <=> Propanoyl-CoA + Oxaloacetate + H2O (R00931, EC 2.3.3.5). Catalysed by 2-methylcitrate synthase: Sbal195_4141.
2. 2-Methylcitrate => 2-Methyl-trans-aconitate. 2-Methylcitrate <=> 2-Methyl-trans-aconitate + H2O (R11263, EC 4.2.1.117). Catalysed by 2-methylcitrate dehydratase (2-methyl-trans-aconitate forming): Sbal195_4142.
3. 2-Methyl-trans-aconitate <=> (Z)-But-2-ene-1,2,3-tricarboxylate (R11264, EC 5.3.3.-). Catalysed by 2-methylaconitate isomerase: Sbal195_4143.
4. (Z)-But-2-ene-1,2,3-tricarboxylate <=> (2S,3R)-3-Hydroxybutane-1,2,3-tricarboxylate. (2S,3R)-3-Hydroxybutane-1,2,3-tricarboxylate <=> (Z)-But-2-ene-1,2,3-tricarboxylate + H2O (R04425, EC 4.2.1.99). Catalysed by aconitate hydratase 2 / 2-methylisocitrate dehydratase: Sbal195_4046.
5. (2S,3R)-3-Hydroxybutane-1,2,3-tricarboxylate <=> Succinate. (2S,3R)-3-Hydroxybutane-1,2,3-tricarboxylate <=> Pyruvate + Succinate (R00409, EC 4.1.3.30). Catalysed by isocitrate/methylisocitrate lyase: Sbal195_1344; methylisocitrate lyase: Sbal195_4140.
6. Succinate <=> Fumarate. Reaction R02164 (Sbal195_2630, Sbal195_2629, Sbal195_2632, Sbal195_2631), as in step 8 of reaction sequence 2.
7. Fumarate <=> (S)-Malate. Reaction R01082 (Sbal195_1951, Sbal195_0537), as in step 9 of reaction sequence 2.
8. (S)-Malate <=> Oxaloacetate. Reaction R00342 (Sbal195_3809), as in step 10 of reaction sequence 2.

[Reaction sequence 5]
1. Acetyl-CoA + Oxaloacetate <=> Citrate. Reaction R00351 (Sbal195_2633, Sbal195_4141), as in step 1 of reaction sequence 2.
2. Citrate => cis-Aconitate. Reaction R01325 (Sbal195_4046), as in step 2 of reaction sequence 2.
3. cis-Aconitate => Isocitrate. Reaction R01900 (Sbal195_4046), as in step 2 of reaction sequence 2.
4. Isocitrate => Glyoxylate. Isocitrate <=> Succinate + Glyoxylate (R00479, EC 4.1.3.1). Catalysed by isocitrate/methylisocitrate lyase: Sbal195_1344.
5. Acetyl-CoA + Glyoxylate <=> (S)-Malate. (S)-Malate + CoA <=> Acetyl-CoA + H2O + Glyoxylate (R00472, EC 2.3.3.9). Catalysed by malate synthase: Sbal195_1343.
6. (S)-Malate <=> Oxaloacetate. Reaction R00342 (Sbal195_3809), as in step 10 of reaction sequence 2.

[Reaction sequence 6]
1. beta-D-Glucose 6-phosphate => D-Glucono-1,5-lactone 6-phosphate. Reaction R02736 (Sbal195_2175), as in step 1 of reaction sequence 1.
2. D-Glucono-1,5-lactone 6-phosphate => 6-Phospho-D-gluconate. Reaction R02035 (Sbal195_2176), as in step 2 of reaction sequence 1.
3. 6-Phospho-D-gluconate => 2-Dehydro-3-deoxy-6-phospho-D-gluconate. 6-Phospho-D-gluconate <=> 2-Dehydro-3-deoxy-6-phospho-D-gluconate + H2O (R02036, EC 4.2.1.12). Catalysed by phosphogluconate dehydratase: Sbal195_2177.
4. 2-Dehydro-3-deoxy-6-phospho-D-gluconate <=> D-Glyceraldehyde 3-phosphate + Pyruvate (R05605, EC 4.1.2.14). Catalysed by 2-dehydro-3-deoxyphosphogluconate aldolase / (4S)-4-hydroxy-2-oxoglutarate aldolase: Sbal195_2178.

[Reaction sequence 7]
1. Glycine + Lipoylprotein <=> [Protein]-S8-aminomethyldihydrolipoyllysine + CO2 (R03425, EC 1.4.4.2). Catalysed by glycine cleavage system P protein (glycine dehydrogenase): Sbal195_3799.
2. [Protein]-S8-aminomethyldihydrolipoyllysine + Tetrahydrofolate <=> Dihydrolipoylprotein + 5,10-Methylenetetrahydrofolate + Ammonia (R04125, EC 2.1.2.10). Catalysed by glycine cleavage system T protein (aminomethyltransferase): Sbal195_3801.
3. Dihydrolipoylprotein => Lipoylprotein. Dihydrolipoylprotein + NAD+ <=> Lipoylprotein + NADH + H+ (R03815, EC 1.8.1.4). Catalysed by dihydrolipoyl dehydrogenase: Sbal195_4052.
4. From the substrate of step 2: Glycine + Tetrahydrofolate => Ammonia + 5,10-Methylenetetrahydrofolate. Glycine + Tetrahydrofolate + NAD+ <=> 5,10-Methylenetetrahydrofolate + Ammonia + CO2 + NADH + H+ (R01221, EC 1.4.1.27). Catalysed by glycine cleavage system P protein (glycine dehydrogenase): Sbal195_3799; dihydrolipoyl dehydrogenase: Sbal195_4052; glycine cleavage system T protein (aminomethyltransferase): Sbal195_3801; glycine cleavage system H protein: Sbal195_3800.

[Reaction sequence 8]
1. 3-Phospho-D-glycerate => 3-Phosphonooxypyruvate. 3-Phospho-D-glycerate + NAD+ <=> 3-Phosphonooxypyruvate + NADH + H+ (R01513, EC 1.1.1.95). Catalysed by D-3-phosphoglycerate dehydrogenase / 2-oxoglutarate reductase: Sbal195_0873.
2. 3-Phosphonooxypyruvate => O-Phospho-L-serine. O-Phospho-L-serine + 2-Oxoglutarate <=> 3-Phosphonooxypyruvate + L-Glutamate (R04173, EC 2.6.1.52). Catalysed by phosphoserine aminotransferase: Sbal195_2403.
3. O-Phospho-L-serine => L-Serine. O-Phospho-L-serine + H2O <=> L-Serine + Orthophosphate (R00582, EC 3.1.3.3). Catalysed by phosphoserine phosphatase: Sbal195_3361.

[Reaction sequence 9]
1. L-Serine => O-Acetyl-L-serine. L-Serine + Acetyl-CoA <=> O-Acetyl-L-serine + CoA (R00586, EC 2.3.1.30). Catalysed by serine O-acetyltransferase: Sbal195_2504.
2. O-Acetyl-L-serine + Hydrogen sulfide => L-Cysteine. O-Acetyl-L-serine + Hydrogen sulfide <=> L-Cysteine + Acetate (R00897, EC 2.5.1.47). Catalysed by cysteine synthase: Sbal195_2764.

[Reaction sequence 10]
1. Acetyl-CoA <=> Acetyl phosphate. Acetyl-CoA + Orthophosphate <=> CoA + Acetyl phosphate (R00230, EC 2.3.1.8). Catalysed by phosphate acetyltransferase: Sbal195_2773.
2. Acetyl phosphate <=> Acetate. ATP + Acetate <=> ADP + Acetyl phosphate (R00315, EC 2.7.2.1). Catalysed by acetate kinase: Sbal195_2772.

[Reaction sequence 11 (genes listed for only part of it)]
1. CO2 + D-Ribulose 1,5-bisphosphate => 3-Phospho-D-glycerate. Reaction R00024. No gene is listed for this step.
2. 3-Phospho-D-glycerate <=> 3-Phospho-D-glyceroyl phosphate. Reaction R01512 (Sbal195_3657), as in step 3 of reaction sequence 3.
3. 3-Phospho-D-glyceroyl phosphate <=> D-Glyceraldehyde 3-phosphate. Reaction R01061 (Sbal195_2203, Sbal195_2205), as in step 2 of reaction sequence 3.
4. D-Glyceraldehyde 3-phosphate <=> Glycerone phosphate. Reaction R01015 (Sbal195_3421), as in step 1 of reaction sequence 3.
5. D-Glyceraldehyde 3-phosphate + Glycerone phosphate <=> D-Fructose 1,6-bisphosphate. D-Fructose 1,6-bisphosphate <=> Glycerone phosphate + D-Glyceraldehyde 3-phosphate (R01068, EC 4.1.2.13). Catalysed by fructose-bisphosphate aldolase, class II: Sbal195_3656.
6. D-Fructose 1,6-bisphosphate => D-Fructose 6-phosphate. D-Fructose 1,6-bisphosphate + H2O <=> D-Fructose 6-phosphate + Orthophosphate (R00762, EC 3.1.3.11). Catalysed by fructose-1,6-bisphosphatase I: Sbal195_3844.
7. D-Fructose 6-phosphate + D-Glyceraldehyde 3-phosphate <=> D-Erythrose 4-phosphate + D-Xylulose 5-phosphate. Reaction R01067 (Sbal195_3659), as in step 8 of reaction sequence 1.
8. D-Erythrose 4-phosphate + Glycerone phosphate => Sedoheptulose 1,7-bisphosphate. Sedoheptulose 1,7-bisphosphate <=> Glycerone phosphate + D-Erythrose 4-phosphate (R01829, EC 4.1.2.13). Catalysed by fructose-bisphosphate aldolase, class II: Sbal195_3656.
9. From the product of step 7: D-Erythrose 4-phosphate + D-Fructose 6-phosphate <=> Sedoheptulose 7-phosphate + D-Glyceraldehyde 3-phosphate. Reaction R08575 (Sbal195_1145), as in step 7 of reaction sequence 1.
10. From the product of step 8: Sedoheptulose 1,7-bisphosphate => Sedoheptulose 7-phosphate. Reaction R01845. No gene is listed for this step.
11. Sedoheptulose 7-phosphate + D-Glyceraldehyde 3-phosphate <=> D-Ribose 5-phosphate + D-Xylulose 5-phosphate. Reaction R01641 (Sbal195_3659), as in step 6 of reaction sequence 1.
12. D-Ribose 5-phosphate <=> D-Ribulose 5-phosphate. Reaction R01056 (Sbal195_3514), as in step 5 of reaction sequence 1.
13. From the product of step 11: D-Xylulose 5-phosphate <=> D-Ribulose 5-phosphate. Reaction R01529 (Sbal195_4195), as in step 4 of reaction sequence 1.
14. D-Ribulose 5-phosphate => D-Ribulose 1,5-bisphosphate. ATP + D-Ribulose 5-phosphate <=> ADP + D-Ribulose 1,5-bisphosphate (R01523, EC 2.7.1.19). Catalysed by phosphoribulokinase: Sbal195_0888.

[Reaction sequence 12 (genes listed for only part of it)]
1. D-Ribulose 1,5-bisphosphate => 2-Phosphoglycolate + 3-Phospho-D-glycerate. Reaction R03140. No gene is listed for this step.
2. 2-Phosphoglycolate => Glycolate. Reaction R01334. No gene is listed for this step.
3. Glycolate + Oxygen => Glyoxylate + Hydrogen peroxide. Reaction R00475. No gene is listed for this step.
4. Hydrogen peroxide => Oxygen. 2 Hydrogen peroxide <=> Oxygen + 2 H2O (R00009, EC 1.11.1.6). Catalysed by catalase: Sbal195_0253, Sbal195_1606, Sbal195_3591.
5. From the product of step 3: Glyoxylate + L-Glutamate => 2-Oxoglutarate + Glycine. Glycine + 2-Oxoglutarate <=> Glyoxylate + L-Glutamate (R00372, EC 2.6.1.44). Catalysed by alanine-glyoxylate transaminase / serine-glyoxylate transaminase / serine-pyruvate transaminase: Sbal195_4124.
Alternative to step 5: Glyoxylate => Glycine. L-Alanine + Glyoxylate <=> Pyruvate + Glycine (R00369, EC 2.6.1.44). Catalysed by alanine-glyoxylate transaminase / serine-glyoxylate transaminase / serine-pyruvate transaminase: Sbal195_4124.
6. Glycine => L-Serine. 5,10-Methylenetetrahydrofolate + Glycine + H2O <=> Tetrahydrofolate + L-Serine (R00945, EC 2.1.2.1). Catalysed by glycine hydroxymethyltransferase: Sbal195_3305.
7. L-Serine + Glyoxylate <=> Hydroxypyruvate + Glycine (R00588, EC 2.6.1.45). Catalysed by alanine-glyoxylate transaminase / serine-glyoxylate transaminase / serine-pyruvate transaminase: Sbal195_4124.
8. Hydroxypyruvate => D-Glycerate. D-Glycerate + NAD+ <=> Hydroxypyruvate + NADH + H+ (R01388, EC 1.1.1.29). Catalysed by glycerate dehydrogenase: Sbal195_1087.
9. D-Glycerate => 3-Phospho-D-glycerate. Reaction R01514. No gene is listed for this step.
10. From the product of step 7: Glycine => Ammonia. Reaction R01221 (Sbal195_3799, Sbal195_4052, Sbal195_3801, Sbal195_3800), as in step 4 of reaction sequence 7.

[Reaction sequence 13 (genes listed for only part of it)]
1. Phosphoenolpyruvate => Oxaloacetate. Orthophosphate + Oxaloacetate <=> H2O + Phosphoenolpyruvate + CO2 (R00345, EC 4.1.1.31). Catalysed by phosphoenolpyruvate carboxylase: Sbal195_4214.
2. Oxaloacetate <=> L-Aspartate. Reaction R00355. No gene is listed for this step.
3. L-Aspartate <=> Oxaloacetate. Reaction R00355. No gene is listed for this step.
4. Oxaloacetate => Phosphoenolpyruvate. ATP + Oxaloacetate <=> ADP + Phosphoenolpyruvate + CO2 (R00341, EC 4.1.1.49). Catalysed by phosphoenolpyruvate carboxykinase (ATP): Sbal195_0149.

[Further reactions]
Acetyl-CoA => Malonyl-CoA. ATP + Acetyl-CoA + HCO3- <=> ADP + Orthophosphate + Malonyl-CoA (R00742, EC 6.4.1.2). Catalysed by acetyl-CoA carboxylase biotin carboxyl carrier protein: Sbal195_3981.
3-Hydroxypropionyl-CoA => Propenoyl-CoA. 3-Hydroxypropionyl-CoA <=> Propenoyl-CoA + H2O (R03045, EC 4.2.1.17). Catalysed by 3-hydroxyacyl-CoA dehydrogenase / enoyl-CoA hydratase / 3-hydroxybutyryl-CoA epimerase: Sbal195_2855; 3-hydroxyacyl-CoA dehydrogenase / enoyl-CoA hydratase / 3-hydroxybutyryl-CoA epimerase / enoyl-CoA isomerase: Sbal195_0020.
Crotonoyl-CoA <=> (S)-3-Hydroxybutanoyl-CoA. (S)-3-Hydroxybutanoyl-CoA <=> Crotonoyl-CoA + H2O (R03026, EC 4.2.1.17). Catalysed by 3-hydroxyacyl-CoA dehydrogenase / enoyl-CoA hydratase / 3-hydroxybutyryl-CoA epimerase: Sbal195_2855; 3-hydroxyacyl-CoA dehydrogenase / enoyl-CoA hydratase / 3-hydroxybutyryl-CoA epimerase / enoyl-CoA isomerase: Sbal195_0020.
(S)-3-Hydroxybutanoyl-CoA <=> Acetoacetyl-CoA. (S)-3-Hydroxybutanoyl-CoA + NAD+ <=> Acetoacetyl-CoA + NADH + H+ (R01975, EC 1.1.1.35). Catalysed by 3-hydroxyacyl-CoA dehydrogenase / enoyl-CoA hydratase / 3-hydroxybutyryl-CoA epimerase: Sbal195_2855; 3-hydroxyacyl-CoA dehydrogenase / enoyl-CoA hydratase / 3-hydroxybutyryl-CoA epimerase / enoyl-CoA isomerase: Sbal195_0020.
Acetoacetyl-CoA <=> Acetyl-CoA. 2 Acetyl-CoA <=> CoA + Acetoacetyl-CoA (R00238, EC 2.3.1.9). Catalysed by acetyl-CoA C-acetyltransferase: Sbal195_1525.
Pyruvate => Phosphoenolpyruvate. ATP + Pyruvate + H2O <=> AMP + Phosphoenolpyruvate + Orthophosphate (R00199, EC 2.7.9.2). Catalysed by pyruvate, water dikinase: Sbal195_2601.
alpha-D-Glucose => alpha-D-Glucose 6-phosphate. ATP + alpha-D-Glucose <=> ADP + alpha-D-Glucose 6-phosphate (R01786, EC 2.7.1.2). Catalysed by glucokinase: Sbal195_1433.
(S)-Malate <=> Pyruvate. (S)-Malate + NAD+ <=> Pyruvate + CO2 + NADH + H+ (R00214, EC 1.1.1.38). Catalysed by malate dehydrogenase (oxaloacetate-decarboxylating): Sbal195_3757.
Acetate => Acetyl-CoA. ATP + Acetate + CoA <=> AMP + Diphosphate + Acetyl-CoA (R00235, EC 6.2.1.1). Catalysed by acetyl-CoA synthetase: Sbal195_1791.
Formate + Tetrahydrofolate => 10-Formyltetrahydrofolate. Tetrahydrofolate + Formate + ATP <=> ADP + Orthophosphate + 10-Formyltetrahydrofolate (R00943, EC 6.3.4.3). Catalysed by formate--tetrahydrofolate ligase: Sbal195_3930.
10-Formyltetrahydrofolate => 5,10-Methenyltetrahydrofolate. 5,10-Methenyltetrahydrofolate + H2O <=> 10-Formyltetrahydrofolate + H+ (R01655, EC 3.5.4.9). Catalysed by methylenetetrahydrofolate dehydrogenase (NADP+) / methenyltetrahydrofolate cyclohydrolase: Sbal195_1625.
5,10-Methenyltetrahydrofolate => 5,10-Methylenetetrahydrofolate. 5,10-Methylenetetrahydrofolate + NADP+ <=> 5,10-Methenyltetrahydrofolate + NADPH (R01220, EC 1.5.1.5). Catalysed by methylenetetrahydrofolate dehydrogenase (NADP+) / methenyltetrahydrofolate cyclohydrolase: Sbal195_1625.
5,10-Methylenetetrahydrofolate => 5-Methyltetrahydrofolate. 5-Methyltetrahydrofolate + NAD+ <=> 5,10-Methylenetetrahydrofolate + NADH + H+ (R07168, EC 1.5.1.54). Catalysed by methylenetetrahydrofolate reductase (NADH): Sbal195_0562.
3-Oxopropanoate => Acetyl-CoA. 3-Oxopropanoate + CoA + NAD+ <=> Acetyl-CoA + CO2 + NADH + H+ (R00705, EC 1.2.1.18, 1.2.1.27). Catalysed by malonate-semialdehyde dehydrogenase (acetylating) / methylmalonate-semialdehyde dehydrogenase: Sbal195_1185, Sbal195_1526.
3-Oxopropanoate => Acetyl-CoA. 3-Oxopropanoate + CoA + NADP+ <=> Acetyl-CoA + CO2 + NADPH + H+ (R00706, EC 1.2.1.18). Catalysed by malonate-semialdehyde dehydrogenase (acetylating) / methylmalonate-semialdehyde dehydrogenase: Sbal195_1185, Sbal195_1526.
(S)-Malate <=> Pyruvate + CO2. (S)-Malate + NADP+ <=> Pyruvate + CO2 + NADPH + H+ (R00216, EC 1.1.1.40). Catalysed by malate dehydrogenase (oxaloacetate-decarboxylating)(NADP+): Sbal195_0499.
D-Ribose 5-phosphate <=> 5-Phospho-alpha-D-ribose 1-diphosphate. ATP + D-Ribose 5-phosphate <=> AMP + 5-Phospho-alpha-D-ribose 1-diphosphate (R01049, EC 2.7.6.1). Catalysed by ribose-phosphate pyrophosphokinase: Sbal195_3741.
Pyruvate => Acetyl-CoA. Pyruvate + CoA + NAD+ <=> Acetyl-CoA + CO2 + NADH + H+ (R00209, EC 1.2.1.104). Catalysed by pyruvate dehydrogenase E1 component: Sbal195_4054; dihydrolipoyl dehydrogenase: Sbal195_4052; pyruvate dehydrogenase E2 component (dihydrolipoyllysine-residue acetyltransferase): Sbal195_4053.
Crotonoyl-CoA => Butanoyl-CoA. Butanoyl-CoA + NAD+ <=> Crotonoyl-CoA + NADH + H+ (R01171, EC 1.3.1.44). Catalysed by enoyl-[acyl-carrier protein] reductase / trans-2-enoyl-CoA reductase (NAD+): Sbal195_1633.
2-Oxoglutarate => Succinyl-CoA. 2-Oxoglutarate + CoA + NAD+ <=> Succinyl-CoA + CO2 + NADH + H+ (R08549, EC 1.2.1.105). Catalysed by 2-oxoglutarate dehydrogenase E1 component: Sbal195_2628; dihydrolipoyl dehydrogenase: Sbal195_4052; 2-oxoglutarate dehydrogenase E2 component (dihydrolipoamide succinyltransferase): Sbal195_2627.
alpha-D-Glucose 6-phosphate <=> beta-D-Fructose 6-phosphate (R02740, EC 5.3.1.9). Catalysed by glucose-6-phosphate isomerase: Sbal195_1144.
L-Serine => Ammonia + Pyruvate. L-Serine <=> Pyruvate + Ammonia (R00220, EC 4.3.1.17, 4.3.1.19). Catalysed by L-serine dehydratase: Sbal195_2524; threonine dehydratase: Sbal195_4125.
Formate => CO2. Formate + NAD+ <=> H+ + CO2 + NADH (R00519, EC 1.17.1.9). Catalysed by formate dehydrogenase major subunit: Sbal195_0104, Sbal195_3616, Sbal195_4224, Sbal195_4228; formate dehydrogenase iron-sulfur subunit: Sbal195_0106, Sbal195_4225, Sbal195_4229; formate dehydrogenase subunit gamma: Sbal195_0107, Sbal195_4226, Sbal195_4230.
D-Gluconic acid => 6-Phospho-D-gluconate. ATP + D-Gluconic acid <=> ADP + 6-Phospho-D-gluconate (R01737, EC 2.7.1.12). Catalysed by gluconokinase: Sbal195_4174.
Formaldehyde => Formate. S-Formylglutathione + H2O <=> Formate + Glutathione (R00527, EC 3.1.2.12). Catalysed by S-formylglutathione hydrolase: Sbal195_2525.
Formaldehyde => Formate. S-(Hydroxymethyl)glutathione + NAD+ <=> S-Formylglutathione + NADH + H+ (R06983, EC 1.1.1.284). Catalysed by S-(hydroxymethyl)glutathione dehydrogenase / alcohol dehydrogenase: Sbal195_2526.

Name of this pathway: Carbon metabolism - Shewanella baltica OS195
KEGG pathway sbn01200
Class: Pathway map

Carbon metabolism is the most basic aspect of life. This map presents an overall view of central carbon metabolism, where the number of carbons is shown for each compound denoted by a circle, excluding a cofactor (CoA, CoM, THF, or THMPT) that is replaced by an asterisk. The map contains carbon utilization pathways of glycolysis (map00010), pentose phosphate pathway (map00030), and citrate cycle (map00020), and six known carbon fixation pathways (map00710 and map00720) as well as some pathways of methane metabolism (map00680). The six carbon fixation pathways are: (1) reductive pentose phosphate cycle (Calvin cycle) in plants and cyanobacteria that perform oxygenic photosynthesis, (2) reductive citrate cycle in photosynthetic green sulfur bacteria and some chemolithoautotrophs, (3) 3-hydroxypropionate bi-cycle in photosynthetic green nonsulfur bacteria, two variants of 4-hydroxybutyrate pathways in Crenarchaeota called (4) hydroxypropionate-hydroxybutyrate cycle and (5) dicarboxylate-hydroxybutyrate cycle, and (6) reductive acetyl-CoA pathway in methanogenic bacteria.

[Modules complete in this genome]
Serine biosynthesis, glycerate-3P => serine (M00020)
Cysteine biosynthesis, serine => cysteine (M00021)
Citrate cycle, first carbon oxidation, oxaloacetate => 2-oxoglutarate (M00010)
Citrate cycle, second carbon oxidation, 2-oxoglutarate => oxaloacetate (M00011)
Glyoxylate cycle (M00012)
Glycolysis, core module involving three-carbon compounds (M00002)
Pentose phosphate pathway (Pentose phosphate cycle) (M00004)
PRPP biosynthesis, ribose-5P => PRPP (M00005)
Pentose phosphate pathway, oxidative phase, glucose-6P => ribulose-5P (M00006)
Pentose phosphate pathway, non-oxidative phase, fructose-6P => ribose-5P (M00007)
Entner-Doudoroff pathway, glucose-6P => glyceraldehyde-3P + pyruvate (M00008)
Citrate cycle (TCA cycle, Krebs cycle) (M00009)
Glycine cleavage system (M00621)
Phosphate acetyltransferase-acetate kinase pathway, acetyl-CoA => acetate (M00579)
CAM (Crassulacean acid metabolism), dark (M00168)
Pyruvate oxidation, pyruvate => acetyl-CoA (M00307)
Methylcitrate cycle (M00982)
